One subsystem of C_difficile_630 (cumbof/muODE), a genome-scale metabolic model of an organism or community that the file does not name: 39 reactions and 15 genes.

- H2O + ATP -> Phosphate + H+ + ADP in the cytosol. ATP phosphohydrolase (protein-secreting) (EC 7.1.2.2), encoded by NC_009089_1_3068 or NC_009089_1_3598 or NC_009089_1_1050 or NC_009089_1_2549 or NC_009089_1_3543 or NC_009089_1_3657 or NC_009089_1_3660.
- ATP + 2'-Deoxy-5-hydroxymethylcytidine-5'-diphosphate <-> ADP + 2'-Deoxy-5-hydroxymethylcytidine-5'-triphosphate in the cytosol. ATP:2'-deoxy-5-hydroxymethylcytidine-5'-diphosphate phosphotransferase (EC 2.7.4.6), encoded by NC_009089_1_99.
- ADP + 2'-Deoxy-5-hydroxymethylcytidine-5'-diphosphate <-> H+ + ATP + 5-Hydroxymethyldeoxycytidylate in the cytosol. ATP:5-hydroxymethyldeoxycytidylate phosphotransferase (EC 2.7.4.12, 2.7.4.13, 2.7.4.9), no gene assigned.
- ATP + UDP <-> ADP + UTP in the cytosol. ATP:UDP phosphotransferase (EC 2.7.4.6), encoded by NC_009089_1_99.
- H2O + UTP -> Phosphate + H+ + UDP in the cytosol. UTP phosphohydrolase (EC 3.6.1.15), no gene assigned.
- ATP + GDP <-> ADP + GTP in the cytosol. ATP:GDP phosphotransferase (EC 2.7.4.6), encoded by NC_009089_1_99.
- H2O + GTP -> Phosphate + H+ + GDP in the cytosol. GTP phosphohydrolase (vesicle-releasing) (EC 3.6.1.15), no gene assigned.
- H2O + TPP -> Phosphate + 2 H+ + Thiamine phosphate in the cytosol. Thiamin diphosphate phosphohydrolase (EC 3.6.1.15), no gene assigned.
- H+ + ATP + dGMP <-> ADP + dGDP in the cytosol. ATP:(d)GMP phosphotransferase (EC 2.7.4.8), no gene assigned.
- ATP + dGDP <-> ADP + dGTP in the cytosol. ATP:dGDP phosphotransferase (EC 2.7.4.6), encoded by NC_009089_1_99.
- H2O + dGTP -> Phosphate + H+ + dGDP in the cytosol. nucleoside triphosphate phosphohydrolase (EC 3.6.1.15), no gene assigned.
- H+ + ATP + dTMP <-> ADP + dTDP in the cytosol. ATP:dTMP phosphotransferase (EC 2.7.4.12, 2.7.4.13, 2.7.4.9), no gene assigned.
- ATP + dTDP <-> ADP + TTP in the cytosol. ATP:dTDP phosphotransferase (EC 2.7.4.6), encoded by NC_009089_1_99.
- H2O + TTP -> Phosphate + H+ + dTDP in the cytosol. NUCLEOSIDE-TRIPHOSPHATASE-RXN (EC 3.6.1.15), no gene assigned.
- ATP + Deoxynucleoside phosphate <-> ADP + Deoxynucleoside diphosphate in the cytosol. ATP:deoxynucleoside-phosphate phosphotransferase (EC 2.7.4.25, 2.7.4.14, 2.7.4.13), encoded by NC_009089_1_1880.
- H2O + XTP -> Phosphate + H+ + XDP in the cytosol. nucleoside-triphosphatase (XTP) (EC 3.6.1.15), no gene assigned.
- H2O + H+ + CMP -> NH3 + UMP in the cytosol. dCMP deaminase (CMP) (EC 3.5.4.12), encoded by NC_009089_1_1967 or NC_009089_1_3605.
- ATP + NDP <-> ADP + NTP in the cytosol. ATP:nucleoside-diphosphate phosphotransferase (EC 2.7.4.6), encoded by NC_009089_1_99.
- H2O + NTP -> Phosphate + H+ + NDP in the cytosol. NTP phosphohydrolase (EC 3.6.1.15), no gene assigned.
- H2O + CTP -> Phosphate + H+ + CDP in the cytosol. CTP phosphohydrolase (EC 3.6.1.15), no gene assigned.
- ATP + CDP <-> ADP + CTP in the cytosol. ATP:CDP phosphotransferase (EC 2.7.4.6), encoded by NC_009089_1_99.
- CDP + trdrd -> H2O + dCDP + trdox in the cytosol. 2'-Deoxycytidine diphosphate:oxidized-thioredoxin 2'-oxidoreductase (EC 1.17.4.1), encoded by NC_009089_1_3107 and NC_009089_1_3108.
- H2O + dCDP -> Phosphate + 2 H+ + dCMP in the cytosol. dCDP nucleotidohydrolase (EC 3.6.1.9, 3.6.1.12, 3.6.1.65), encoded by NC_009089_1_1174 or NC_009089_1_3627.
- H2O + H+ + dCMP -> NH3 + dUMP in the cytosol. dCMP aminohydrolase (EC 3.5.4.12), encoded by NC_009089_1_1967 or NC_009089_1_3605.
- H+ + ATP + dUMP <-> ADP + dUDP in the cytosol. ATP:dUMP phosphotransferase (EC 2.7.4.12, 2.7.4.13, 2.7.4.9), no gene assigned.
- ATP + dUDP <-> ADP + dUTP in the cytosol. ATP:dUDP phosphotransferase (EC 2.7.4.6), encoded by NC_009089_1_99.
- H2O + dUTP -> Phosphate + H+ + dUDP in the cytosol. dUTP nucleotidohydrolase (EC 3.6.1.15), no gene assigned.
- ATP + dCDP <-> ADP + dCTP in the cytosol. ATP:dCDP phosphotransferase (EC 2.7.4.6), encoded by NC_009089_1_99.
- H2O + dCTP -> Phosphate + H+ + dCDP in the cytosol. nucleoside triphosphate phosphohydrolase (EC 3.6.1.15), no gene assigned.
- H2O + trdox + 2'-Deoxyribonucleoside diphosphate <-> trdrd + Ribonucleoside diphosphate in the cytosol. 2'-Deoxyribonucleoside diphosphate:oxidized-thioredoxin 2'-oxidoreductase (EC 1.17.4.1), encoded by NC_009089_1_3107 and NC_009089_1_3108.
- ADP + trdrd -> H2O + dADP + trdox in the cytosol. 2'-Deoxyadenosine 5'-diphosphate:oxidized-thioredoxin 2'-oxidoreductase (EC 1.17.4.1), encoded by NC_009089_1_3107 and NC_009089_1_3108.
- ATP + dADP <-> ADP + dATP in the cytosol. ATP:dADP phosphotransferase (EC 2.7.4.6), encoded by NC_009089_1_99.
- H2O + dATP -> Phosphate + H+ + dADP in the cytosol. nucleoside triphosphate phosphohydrolase (EC 3.6.1.15), no gene assigned.
- GDP + trdrd -> H2O + dGDP + trdox in the cytosol. 2'-Deoxyguanosine 5'-diphosphate:oxidized-thioredoxin 2'-oxidoreductase (EC 1.17.4.1), encoded by NC_009089_1_3107 and NC_009089_1_3108.
- UDP + trdrd -> H2O + dUDP + trdox in the cytosol. 2'-Deoxyuridine 5'-diphosphate:oxidized-thioredoxin 2'-oxidoreductase (EC 1.17.4.1), encoded by NC_009089_1_3107 and NC_009089_1_3108.
- H2O + ITP -> Phosphate + H+ + IDP in the cytosol. ITP phosphohydrolase (EC 3.6.1.15), no gene assigned.
- ATP + IDP <-> ADP + ITP in the cytosol. ATP:IDP phosphotransferase (EC 2.7.4.6), encoded by NC_009089_1_99.
- ATP + dIDP <-> ADP + dITP in the cytosol. ATP:dIDP phosphotransferase (EC 2.7.4.6), encoded by NC_009089_1_99.
- H2O + dITP -> Phosphate + H+ + dIDP in the cytosol. nucleoside-triphosphatase (dITP) (EC 3.6.1.15), no gene assigned.

Subsystem: pyrimidine deoxyribonucleotides biosynthesis from CTP